One subsystem of AGORA2 Staphylococcus aureus M1367, a genome-scale metabolic model of Staphylococcus aureus M1367, version 2.01: 6 reactions and 6 genes.

- D-Fructose 1-phosphate <=> Dihydroxyacetone phosphate + D-Glyceraldehyde in the cytosol. D-Fructose 1-Phosphate D-Glyceraldehyde-3-Phosphate-Lyase (EC 4.1.2.13), encoded by U7Y_RS12360. Rhea 30854; KEGG R02568; MetaNetX MNXR99460.
- ATP + D-Mannose => ADP + H+ + D-Mannose 6-phosphate in the cytosol. Hexokinase (D-Mannose:ATP) (EC 2.7.1.1, 2.7.1.7), no gene assigned. Rhea 11031; KEGG R01326; MetaNetX MNXR95795.
- D-Mannose 6-phosphate <=> D-Fructose 6-phosphate in the cytosol. Mannose-6-Phosphate Isomerase (EC 5.3.1.8), encoded by U7Y_RS14895 or U7Y_RS12450. KEGG R01819; MetaNetX MNXR101382.
- D-Mannitol 1-phosphate + NAD+ <=> D-Fructose 6-phosphate + H+ + NADH in the cytosol. mannitol-1-phosphate 5-dehydrogenase (EC 1.1.1.17), encoded by U7Y_RS12505. MetaNetX MNXR83262.
- D-Mannose 1-phosphate <=> D-Mannose 6-phosphate in the cytosol. Phosphomannomutase (EC 5.4.2.8), encoded by U7Y_RS14145. Rhea 11143; KEGG R01818; MetaNetX MNXR101729.
- ATP + D-Fructose => ADP + D-Fructose 6-phosphate + H+ in the cytosol. Hexokinase (D-Fructose:ATP) (EC 2.7.1.1, 2.7.1.4), encoded by U7Y_RS11915. KEGG R00867; MetaNetX MNXR100614.

Genes: U7Y_RS12360, U7Y_RS11915, U7Y_RS12505, U7Y_RS14895, U7Y_RS12450, U7Y_RS14145

Subsystem: Fructose and mannose metabolism